A KEGG organism pathway
Organism: Mycobacterium intracellulare subsp. intracellulare (Prokaryotes > Bacteria > Actinomycetota > Mycobacterium)
Derived from the reference map by orthology, which does not show that the pathway is active here.

Interactions and regulation (reference wiring, genes placed by orthology):
Key: -> activation, -| inhibition, => induced expression, =| repressed expression, --- binding, -+- dissociation, ..> indirect effect, -/- lost interaction, ... state change.
beta-Lactam antibiotics -| MIP_03212 [ftsI]
beta-Lactam antibiotics -> MIP_00815 [oppA] group (MIP_00815 [oppA], MIP_00817 [oppB], MIP_00818 [oppC], MIP_00819 [oppF]) (indirect effect)
beta-Lactam antibiotics -> MIP_03954 [blaR1]
MIP_03954 [blaR1] -| MIP_03955 [blaI]
MIP_00815 [oppA] group -> MIP_07308 [nagZ] (indirect effect)
MIP_07308 [nagZ] -| MIP_03955 [blaI] (indirect effect)

Genes:
MIP_07308: Glycosyl hydrolase family protein 3 [K01207; EC 3.2.1.52]
MIP_00815: Oligopeptide-binding protein oppA [K15580]
MIP_00817: Dipeptide transport system permease protein dppB [K15581]
MIP_00818: Oligopeptide transport system permease protein oppC [K15582]
MIP_00819: Glutathione import ATP-binding protein gsiA [K10823, K15583]
MIP_03954: Hypothetical protein [K02172]
MIP_03955: Transcriptional regulator blaI [K02171]
MIP_03212: Penicillin-binding protein 2 [K03587; EC 3.4.16.4]

This pathway is beta-Lactam resistance - Mycobacterium intracellulare subsp. intracellulare.
KEGG pathway mid01501
Class: Human Diseases > Drug resistance: antimicrobial
